Transport in Zymomonas mobilis
Subsystem of Zymomonas_mobilis_subsp__mobilis_ATCC_10988_SEED_model (Waschina/gapseqEval), a genome-scale metabolic model of Zymomonas mobilis. It holds 83 reactions.
The model file names no subsystems; reactions are grouped by the subsystem or pathway that their identifiers have in BiGG, VMH, KEGG or MetaCyc, so a group may be only a fragment of its pathway.

reaction | equation | compartment | EC | gene rule | PMID
H2Ot5 | H2O [cytosol_0] -> H2O [extracellular_0] | several | - | unknown gene | -
Mg2 plus importing ATPase | H2O [cytosol_0] + ATP [cytosol_0] + Mg [extracellular_0] -> ADP [cytosol_0] + Phosphate [cytosol_0] + H+ [cytosol_0] + Mg [cytosol_0] | several | 3.6.3.2, 7.2.2.m | unknown gene | -
ATP phosphohydrolase ferric ion transporting | H2O [cytosol_0] + ATP [cytosol_0] + fe3 [extracellular_0] -> ADP [cytosol_0] + Phosphate [cytosol_0] + H+ [cytosol_0] + fe3 [cytosol_0] | several | 3.6.3.30, 7.2.2.e | unknown gene | -
O2 transport via diffusion | O2 [extracellular_0] <-> O2 [cytosol_0] | several | - | unknown gene | -
CO2 transporter via diffusion | CO2 [extracellular_0] <-> CO2 [cytosol_0] | several | - | unknown gene | -
hexadecenoate (n-C16:1) transport in via uniport | hexadecenoate [cytosol_0] -> hexadecenoate [extracellular_0] | several | - | unknown gene | -
NADP transporter | NADP [extracellular_0] -> NADP [cytosol_0] | several | - | unknown gene | -
calcium efflux  via ABC system | H+ [cytosol_0] + ADP [cytosol_0] + Ca2+ [extracellular_0] + Phosphate [cytosol_0] -> H2O [cytosol_0] + Ca2+ [cytosol_0] + ATP [cytosol_0] | several | 3.6.3.-, 3.6.3.8, 7.2.2.h | unknown gene | -
EX_pheme_e | Heme [extracellular_0] -> Heme [cytosol_0] | several | - | unknown gene | -
Ala-Gln transport via proton symport | Ala-Gln [extracellular_0] + 2 H+ [extracellular_0] -> 2 H+ [cytosol_0] + Ala-Gln [cytosol_0] | several | - | unknown gene | -
chlorideion transport out via diffusion | Cl- [extracellular_0] -> Cl- [cytosol_0] | several | - | unknown gene | -
Dephospho-CoA transporter | 2 H+ [extracellular_0] + Dephospho-CoA [extracellular_0] -> 2 H+ [cytosol_0] + Dephospho-CoA [cytosol_0] | several | - | unknown gene | -
dTMP transport in/out via proton symport | H+ [extracellular_0] + dTMP [extracellular_0] -> H+ [cytosol_0] + dTMP [cytosol_0] | several | - | unknown gene | -
folate transport via proton simport | H+ [extracellular_0] + Folate [extracellular_0] -> Folate [cytosol_0] + H+ [cytosol_0] | several | - | unknown gene | -
Ammonia transport via diffusion | NH3 [extracellular_0] -> NH3 [cytosol_0] | several | - | unknown gene | -
riboflavin transport in via proton symport | Riboflavin [extracellular_0] + H+ [extracellular_0] -> H+ [cytosol_0] + Riboflavin [cytosol_0] | several | - | unknown gene | -
dTTP reversible uniport | TTP [extracellular_0] -> TTP [cytosol_0] | several | - | unknown gene | -
HISt2 | L-Histidine [extracellular_0] + H+ [extracellular_0] -> L-Histidine [cytosol_0] + H+ [cytosol_0] | several | - | unknown gene | -
Hydrogenase (Demethylmenaquinone-8: 2 protons) | 2-Demethylmenaquinol 8 [cytosol_0] + 2 H+ [extracellular_0] -> 2 H+ [cytosol_0] + H2 [cytosol_0] + 2-Demethylmenaquinone 8 [cytosol_0] | several | 1.18.99.1 | unknown gene | -
L-lysine reversible transport via proton symport | H+ [extracellular_0] + L-Lysine [extracellular_0] -> H+ [cytosol_0] + L-Lysine [cytosol_0] | several | - | unknown gene | -
copper uptake | Cu2+ [extracellular_0] -> Cu2+ [cytosol_0] | several | - | unknown gene | -
L-tryptophan transport in via proton symport | H+ [extracellular_0] + L-Tryptophan [extracellular_0] -> H+ [cytosol_0] + L-Tryptophan [cytosol_0] | several | 2.A.3.1.- | unknown gene | -
N-acetyl-D-mannosamine proton symport | H+ [extracellular_0] + N-Acetyl-D-mannosamine [extracellular_0] -> N-Acetyl-D-mannosamine [cytosol_0] + H+ [cytosol_0] | several | - | unknown gene | -
Dextrin transport in via proton symport | H+ [extracellular_0] + Dextrin [extracellular_0] -> Dextrin [cytosol_0] + H+ [cytosol_0] | several | - | unknown gene | -
diphosphate transport in via ABC system | ADP [cytosol_0] + Phosphate [cytosol_0] + PPi [cytosol_0] + H+ [cytosol_0] -> H2O [cytosol_0] + ATP [cytosol_0] + PPi [extracellular_0] | several | - | unknown gene | -
Branched chain amino acid:H+ symporter (Leucine) | H+ [extracellular_0] + L-Leucine [extracellular_0] -> H+ [cytosol_0] + L-Leucine [cytosol_0] | several | - | unknown gene | -
glycerol-3-phosphate transport in via proton symport | H+ [extracellular_0] + Glycerol-3-phosphate [extracellular_0] -> H+ [cytosol_0] + Glycerol-3-phosphate [cytosol_0] | several | - | unknown gene | -
GLUt2 | L-Glutamate [extracellular_0] + H+ [extracellular_0] -> L-Glutamate [cytosol_0] + H+ [cytosol_0] | several | - | unknown gene | -
L-asparagine transport in via proton symport | H+ [extracellular_0] + L-Asparagine [extracellular_0] -> L-Asparagine [cytosol_0] + H+ [cytosol_0] | several | - | unknown gene | -
manganese transport in via proton symport | Mn2+ [extracellular_0] + H+ [extracellular_0] -> Mn2+ [cytosol_0] + H+ [cytosol_0] | several | 2.A.55.-.- | unknown gene | -
Nitrogen exchange, diffusion | N2 [cytosol_0] -> N2 [extracellular_0] | several | - | unknown gene | -
CoA transporter | CoA [extracellular_0] -> CoA [cytosol_0] | several | - | unknown gene | -
Nicotinate transport Plasma membrane | Niacin [extracellular_0] <-> Niacin [cytosol_0] | several | - | unknown gene | -
THRt2 | L-Threonine [extracellular_0] + H+ [extracellular_0] -> H+ [cytosol_0] + L-Threonine [cytosol_0] | several | - | unknown gene | -
Transport of putrescine extracellular | H+ [extracellular_0] + Putrescine [extracellular_0] -> Putrescine [cytosol_0] + H+ [cytosol_0] | several | - | unknown gene | -
D alanine transport via proton symport | D-Alanine [extracellular_0] + H+ [extracellular_0] -> D-Alanine [cytosol_0] + H+ [cytosol_0] | several | 2.A.3.1.- | unknown gene | -
Gly-Met transport via proton symport | H+ [extracellular_0] + Gly-Met [extracellular_0] -> H+ [cytosol_0] + Gly-Met [cytosol_0] | several | - | unknown gene | -
ethanolamine transport in/out via proton symport | Aminoethanol [extracellular_0] + H+ [extracellular_0] -> Aminoethanol [cytosol_0] + H+ [cytosol_0] | several | 2.A.3.5.- | unknown gene | -
ATP-dependent permease AUS1 | Lanosterol [extracellular_0] -> Lanosterol [cytosol_0] | several | - | unknown gene | -
Menaquinone transport | Menaquinone 7 [extracellular_0] -> Menaquinone 7 [cytosol_0] | several | - | unknown gene | -
Cytidine- 3',5'-Cyclic Monophosphate transport in via proton symport | 3',5'-Cyclic CMP [extracellular_0] + H+ [extracellular_0] -> H+ [cytosol_0] + 3',5'-Cyclic CMP [cytosol_0] | several | - | unknown gene | -
deoxyguanosine transport in via proton symport | Deoxyguanosine [extracellular_0] + H+ [extracellular_0] -> Deoxyguanosine [cytosol_0] + H+ [cytosol_0] | several | - | unknown gene | -
Cobinamide transport via ABC system | Cobinamide [extracellular_0] + H2O [cytosol_0] + ATP [cytosol_0] -> ADP [cytosol_0] + Cobinamide [cytosol_0] + Phosphate [cytosol_0] + H+ [cytosol_0] | several | 7.6.2.g | unknown gene | -
L-proline transport in via proton symport | H+ [extracellular_0] + L-Proline [extracellular_0] -> H+ [cytosol_0] + L-Proline [cytosol_0] | several | - | unknown gene | -
sulfate transport exchange via proton symport | Sulfite [extracellular_0] + H+ [extracellular_0] -> H+ [cytosol_0] + Sulfite [cytosol_0] | several | - | unknown gene | -
Dinucleoside transport (dATP) | dATP [extracellular_0] -> dATP [cytosol_0] | several | - | unknown gene | -
glycine transport in/out via proton symport | H+ [extracellular_0] + Glycine [extracellular_0] -> H+ [cytosol_0] + Glycine [cytosol_0] | several | 2.A.3.1.- | unknown gene | -
Dinucleoside transport (dGTP) | dGTP [extracellular_0] -> dGTP [cytosol_0] | several | - | unknown gene | -
M-diaminopimelic acid ABC transport | ATP [cytosol_0] + meso-2,6-Diaminopimelate [extracellular_0] + H2O [cytosol_0] -> Phosphate [cytosol_0] + ADP [cytosol_0] + H+ [cytosol_0] + meso-2,6-Diaminopimelate [cytosol_0] | several | 7.4.2.- | unknown gene | -
Nucleoside transport (GTP) | GTP [extracellular_0] -> GTP [cytosol_0] | several | - | unknown gene | -
cobalt transport in/out via permease (no H+) | Co2+ [extracellular_0] -> Co2+ [cytosol_0] | several | - | unknown gene | -
Zn2 plus exporting ATPase | Zn2+ [extracellular_0] + ADP [cytosol_0] + Phosphate [cytosol_0] + H+ [cytosol_0] -> H2O [cytosol_0] + Zn2+ [cytosol_0] + ATP [cytosol_0] | several | 3.6.3.5, 7.2.2.j | unknown gene | -
TYRt6 | L-Tyrosine [extracellular_0] + H+ [extracellular_0] -> H+ [cytosol_0] + L-Tyrosine [cytosol_0] | several | 2.A.3.1.- | unknown gene | -
oxidized glutathione irreversible uniport | Oxidized glutathione [extracellular_0] -> Oxidized glutathione [cytosol_0] | several | - | unknown gene | -
PHEt6 | H+ [extracellular_0] + L-Phenylalanine [extracellular_0] -> L-Phenylalanine [cytosol_0] + H+ [cytosol_0] | several | 2.A.3.1.- | unknown gene | -
Transport of spermidine extracellular | H+ [extracellular_0] + Spermidine [extracellular_0] -> H+ [cytosol_0] + Spermidine [cytosol_0] | several | - | unknown gene | -
L-valine transport in via proton symport | H+ [extracellular_0] + L-Valine [extracellular_0] -> L-Valine [cytosol_0] + H+ [cytosol_0] | several | - | unknown gene | -
Potassium uptake | K+ [extracellular_0] -> K+ [cytosol_0] | several | 1.A.1.-.- | unknown gene | -
ARGt2 | H+ [extracellular_0] + L-Arginine [extracellular_0] -> H+ [cytosol_0] + L-Arginine [cytosol_0] | several | - | unknown gene | -
D-glutamate transport in via proton symport | H+ [extracellular_0] + D-Glutamate [extracellular_0] -> H+ [cytosol_0] + D-Glutamate [cytosol_0] | several | - | unknown gene | -
nitrite transport in via proton symport reversible | H+ [extracellular_0] + Nitrite [extracellular_0] -> H+ [cytosol_0] + Nitrite [cytosol_0] | several | - | unknown gene | -
Octadecanoate transport via proton symport | H+ [extracellular_0] + ocdca [extracellular_0] -> H+ [cytosol_0] + ocdca [cytosol_0] | several | - | unknown gene | -
Pyridoxal transport | Pyridoxal [extracellular_0] -> Pyridoxal [cytosol_0] | several | - | unknown gene | -
SERt2 | L-Serine [extracellular_0] + H+ [extracellular_0] -> H+ [cytosol_0] + L-Serine [cytosol_0] | several | 2.A.42.-.- | unknown gene | -
Branched chain amino acid:H+ symporter (Isoleucine) | H+ [extracellular_0] + L-Isoleucine [extracellular_0] -> L-Isoleucine [cytosol_0] + H+ [cytosol_0] | several | - | unknown gene | -
Thiamine transporter | H+ [extracellular_0] + Thiamin [extracellular_0] -> Thiamin [cytosol_0] + H+ [cytosol_0] | several | - | unknown gene | -
S adenosylmethionine permease SAM3 | H+ [extracellular_0] + S-Adenosyl-L-methionine [extracellular_0] -> H+ [cytosol_0] + S-Adenosyl-L-methionine [cytosol_0] | several | - | unknown gene | -
hydrogen transport | H2 [extracellular_0] -> H2 [cytosol_0] | several | - | unknown gene | -
Transport of thymidine extracellular | Thymidine [extracellular_0] + H+ [extracellular_0] -> Thymidine [cytosol_0] + H+ [cytosol_0] | several | - | unknown gene | -
CMP transport in/out via proton symport | CMP [extracellular_0] + H+ [extracellular_0] -> H+ [cytosol_0] + CMP [cytosol_0] | several | - | unknown gene | -
AMP transport in/out via proton symport | AMP [extracellular_0] + H+ [extracellular_0] -> AMP [cytosol_0] + H+ [cytosol_0] | several | - | unknown gene | -
nonpolar amino acid transporting ATPase | L-Methionine [extracellular_0] + H2O [cytosol_0] + ATP [cytosol_0] -> L-Methionine [cytosol_0] + Phosphate [cytosol_0] + H+ [cytosol_0] + ADP [cytosol_0] | several | 3.6.3.22 | unknown gene | -
cytochrome-c oxidase (H+/e- = 2) | 6 H+ [cytosol_0] + 0.5 O2 [cytosol_0] + 2 Cytochrome c2+ [cytosol_0] -> H2O [cytosol_0] + 4 H+ [extracellular_0] + 2 Cytochrome c3+ [cytosol_0] | several | 1.9.3.1 | unknown gene | -
Pantothenate reversible transport via proton symport | PAN [extracellular_0] + H+ [extracellular_0] -> H+ [cytosol_0] + PAN [cytosol_0] | several | - | unknown gene | -
phosphate transporting ATPase | ATP [cytosol_0] + H2O [cytosol_0] + Phosphate [extracellular_0] -> 2 Phosphate [cytosol_0] + H+ [cytosol_0] + ADP [cytosol_0] | several | 3.6.3.27, 3.A.1.7.-, 7.3.2.1 | unknown gene | -
ATP phosphohydrolase polar amino acid importing | L-Aspartate [extracellular_0] + ATP [cytosol_0] + H2O [cytosol_0] -> L-Aspartate [cytosol_0] + ADP [cytosol_0] + Phosphate [cytosol_0] + H+ [cytosol_0] | several | 3.6.3.21 | unknown gene | -
Nitrate reductase (Menaquinol-8) | 2 H+ [cytosol_0] + Nitrate [cytosol_0] + Menaquinol 8 [cytosol_0] -> H2O [cytosol_0] + 2 H+ [extracellular_0] + Nitrite [cytosol_0] + Menaquinone 8 [cytosol_0] | several | - | unknown gene | -
ATP phosphohydrolase polar amino acid importing | L-Cysteine [extracellular_0] + H2O [cytosol_0] + ATP [cytosol_0] -> ADP [cytosol_0] + L-Cysteine [cytosol_0] + H+ [cytosol_0] + Phosphate [cytosol_0] | several | 3.6.3.21 | unknown gene | -
D-Glucose-ABC transport | D-Glucose [extracellular_0] + H2O [cytosol_0] + ATP [cytosol_0] -> ADP [cytosol_0] + D-Glucose [cytosol_0] + H+ [cytosol_0] + Phosphate [cytosol_0] | several | 7.5.2.- | unknown gene | -
GMP transport via proton symport | GMP [extracellular_0] + H+ [extracellular_0] -> H+ [cytosol_0] + GMP [cytosol_0] | several | - | unknown gene | -
Transport of N acetylglucosamine extracellular | H+ [extracellular_0] + N-Acetyl-D-glucosamine [extracellular_0] -> N-Acetyl-D-glucosamine [cytosol_0] + H+ [cytosol_0] | several | - | unknown gene | -
N-Acetyl-D-glucosamine transport via PEP:Pyr PTS | Pyruvate [cytosol_0] + N-Acetyl-D-glucosamine 6-phosphate [cytosol_0] -> Phosphoenolpyruvate [cytosol_0] + N-Acetyl-D-glucosamine [extracellular_0] | several | - | unknown gene | -
D glucose transport via PEP Pyr PTS | D-Glucose [extracellular_0] + Phosphoenolpyruvate [cytosol_0] -> D-glucose-6-phosphate [cytosol_0] + Pyruvate [cytosol_0] | several | - | unknown gene | -